Cholesterol metabolism in Homo sapiens
Subsystem of MALME_3M (SysBioChalmers/EnzymeConstrained_humanModels), a genome-scale metabolic model of Homo sapiens. It holds 50 reactions and 26 genes.

reaction | equation | compartment | EC | gene rule | PMID
HMR_1437 | acetoacetyl-CoA + acetyl-CoA + H2O → CoA + H+ + HMG-CoA | cytosol | 2.3.3.10 | HMGCS1 | 7913309, 11087424, 11108725, 1358203, 7893153
HMR_1451 | (R)-5-diphosphomevalonate + ATP → ADP + CO2 + isopentenyl-pPP + Pi | cytosol | 4.1.1.33 | MVD | 8626466, 11108725, 12121718, 12520181, 12736493, 12913254, 14972328, 15467276, 17180682, 9375384
HMR_1457 | dimethylallyl-PP + isopentenyl-pPP → geranyl-PP + PPi | cytosol | 2.5.1.1, 2.5.1.10, 2.5.1.29 | GGPS1 or FDPS | 10026212, 9741684, 16684881, 11108725, 12121718, 17180682, 7295734, 8119922, 8188698
HMR_1460 | geranyl-PP + isopentenyl-pPP → farnesyl-PP + PPi | cytosol | 2.5.1.1, 2.5.1.10, 2.5.1.29 | GGPS1 or FDPS | 10026212, 9741684, 16684881, 11108725, 12121718, 17180682, 7295734, 8119922, 8188698
HMR_1531 | H+ + NADH + O2 + provitamin D3 → 27alpha-hydroxy-7-dehydrocholesterol + H2O + NAD+ | cytosol | 1.14.13.15 | CYP27A1 | 11254748, 12581873
HMR_1570 | H+ + NADPH + zymosterol → cholestenol + NADP+ | cytosol | 1.3.1.72 | DHCR24 | 12162789, 9291139, 9638657
HMR_1577 | HMG-CoA → acetoacetate + acetyl-CoA | mitochondria | 4.1.3.4 | HMGCL | 8440722, 164460
HMR_1576 | acetoacetate + ATP + CoA → acetoacetyl-CoA + AMP + PPi | mitochondria | 6.2.1.16 | AACS | 4073493
HMR_3105 | acetoacetyl-CoA + CoA ⇌ 2 acetyl-CoA | peroxisome | 2.3.1.9 | ACAT2 | 10064897, 10806397, 1121274, 11330060, 15733928, 1679347, 16927236, 17236799, 1735445, 1979337, 3194209, 6131897, 6378901, 7911016, 8241273
HMR_4630 | 2 H+ + HMG-CoA + 2 NADPH → (R)-mevalonate + CoA + 2 NADP+ | peroxisome | 1.1.1.34 | HMGCR | 10698924, 11108725, 12454262, 3745272, 3883347
Mevalonate Kinase (ATP) | (R)-mevalonate + ATP → ADP + H+ + (R)-5-phosphomevalonate | peroxisome | 2.7.1.36 | MVK | 11111079
Phosphomevalonate Kinase | ATP + (R)-5-phosphomevalonate → ADP + (R)-5-diphosphomevalonate | peroxisome | 2.7.4.2 | PMVK | 11111079
Diphosphomevalonate Decarboxylase | ATP + (R)-5-diphosphomevalonate → ADP + CO2 + isopentenyl-pPP + Pi | peroxisome | 4.1.1.33 | MVD | 8188698
Dimethylallyltranstransferase | isopentenyl-pPP + dimethylallyl-PP → PPi + geranyl-PP | peroxisome | 2.5.1.1 | FDPS | 8188698
Geranyltranstransferase | isopentenyl-pPP + geranyl-PP → PPi + farnesyl-PP | peroxisome | 2.5.1.10 | FDPS | 8188698
Isopentenyl-Diphosphate D-Isomerase | isopentenyl-pPP ⇌ dimethylallyl-PP | peroxisome | 5.3.3.2 | IDI1 | 11111079
Hydroxymethylglutaryl Coenzyme A Lyase | HMG-CoA → acetyl-CoA + acetoacetate | peroxisome | 4.1.3.4 | HMGCL | 11111079
Cholesterol Monooxygenase | cholesterol + H+ + NADPH + O2 ⇌ H2O + NADP+ + 20-hydroxycholesterol | mitochondria | 1.14.15.6 | - | 1525048
Squalene Synthase | H+ + NADPH + 2 farnesyl-PP → NADP+ + 2 PPi + squalene | endoplasmic reticulum | 2.5.1.21 | FDFT1 | 1318747
Squalene Epoxidase, Endoplasmic Reticular (NADP) | H+ + NADPH + O2 + squalene → H2O + NADP+ + squalene 2,3-oxide | endoplasmic reticulum | 1.14.99.7 | SQLE | 1964954
Lanosterol Synthase | squalene 2,3-oxide → lanosterol | endoplasmic reticulum | 5.4.99.7 | LSS | 17925399, 17925400, 18830876, 18830877
Lanosterol, NADPH:Oxygen Oxidoreductase (14-Methyl Cleaving) | 2 H+ + 3 NADPH + 3 O2 + lanosterol → formate + 4 H2O + 3 NADP+ + 4,4-dimethyl-5alpha-cholesta-8,14,24-trien-3beta-ol | endoplasmic reticulum | 1.14.13.70 | CYP51A1 | 11969204, 7946524
C-14 Sterol Reductase | H+ + NADPH + 4,4-dimethyl-5alpha-cholesta-8,14,24-trien-3beta-ol → NADP+ + 14-demethyllanosterol | endoplasmic reticulum | 1.3.1.70 | TM7SF2 | 16784888
C-4 Sterol Methyl Oxidase (4, 4-Dimethylzymosterol) | 3 H+ + 3 NADPH + 3 O2 + 14-demethyllanosterol → 4 H2O + 3 NADP+ + 4alpha-carboxy-4beta-methyl-5alpha-cholesta-8,24-dien-3beta-ol | endoplasmic reticulum | 4.2.1.17 | MSMO1 | -
C-3 Sterol Dehydrogenase (4-Methylzymosterol) | NADP+ + 4alpha-carboxy-4beta-methyl-5alpha-cholesta-8,24-dien-3beta-ol → CO2 + H+ + NADPH + 3-keto-4-methylzymosterol | endoplasmic reticulum | - | NSDHL | 10710235, 14506130
C-4 Methyl Sterol Oxidase | NADP+ + O2 + 3-keto-4-methylzymosterol → CO2 + H+ + NADPH + Zymosterol Intermediate 2 | endoplasmic reticulum | - | NSDHL | -
C-3 Sterol Keto Reductase (Zymosterol) | H+ + NADPH + Zymosterol Intermediate 2 → NADP+ + zymosterol | endoplasmic reticulum | 4.2.1.17 | HSD17B4 | 12829805
3-Beta-Hydroxysteroid-Delta (8), Delta (7)-Isomerase | zymosterol → 5alpha-cholesta-7,24-dien-3beta-ol | endoplasmic reticulum | 5.3.3.5 | EBP | 10391219
Lathosterol Oxidase | H+ + NADPH + O2 + 5alpha-cholesta-7,24-dien-3beta-ol → 2 H2O + NADP+ + 7-dehydrodesmosterol | endoplasmic reticulum | 1.3.3.2 | SC5D | 10344195
7-Dehydrocholesterol Reductase | H+ + NADPH + 7-dehydrodesmosterol → NADP+ + desmosterol | endoplasmic reticulum | 1.3.1.21 | DHCR7 | 9465114
24-Dehydrocholesterol Reductase [Precursor] | FADH2 + desmosterol → cholesterol + FAD | endoplasmic reticulum | 2.3.1.42 | DHCR24 | 17984220, 19520779, 19520780
Desmosterol Reductase | H+ + NADPH + desmosterol → cholesterol + NADP+ | endoplasmic reticulum | - | DHCR24 | 17015489, 18216769, 6833883, 11229876
Lanosterol D24-Reductase | NADP+ + lathosterol ⇌ H+ + NADPH + 5alpha-cholesta-7,24-dien-3beta-ol | endoplasmic reticulum | 1.3.1.72 | DHCR24 | 7946524
Delta24-Sterol Reductase | H+ + NADPH + zymosterol ⇌ NADP+ + cholestenol | endoplasmic reticulum | 1.3.1.72 | DHCR24 | 12162789, 9291139, 9638657
3-Beta-Hydroxysteroid-Delta (8), Delta (7)-Isomerase | cholestenol → lathosterol | endoplasmic reticulum | 5.3.3.5 | EBP | 10391219
Lathosterol Oxidase | H+ + NADPH + O2 + lathosterol → 2 H2O + NADP+ + provitamin D3 | endoplasmic reticulum | 1.3.3.2 | SC5D | 10344195
7-Dehydrocholesterol Reductase | H+ + NADPH + provitamin D3 → cholesterol + NADP+ | endoplasmic reticulum | 1.3.1.21 | DHCR7 | 15670717
5Alpha-Cholest-7-En-3Beta-Ol Delta7-Delta8-Isomerase | lathosterol ⇌ cholestenol | endoplasmic reticulum | 5.3.3.5 | EBP | 12133002, 4475632, 5810070
C-4 Methyl Sterol Oxidase | NAD+ + O2 + 3-keto-4-methylzymosterol → CO2 + H+ + NADH + Zymosterol Intermediate 2 | endoplasmic reticulum | - | MSMO1 or NSDHL | -
C-3 Sterol Dehydrogenase (4-Methylzymosterol) | NAD+ + 4alpha-carboxy-4beta-methyl-5alpha-cholesta-8,24-dien-3beta-ol → CO2 + H+ + NADH + 3-keto-4-methylzymosterol | endoplasmic reticulum | 5.3.3.1 | NSDHL | 12829805
4, 4-Dimethyl-5A-Cholesta-8, 24-Dien-3B-Ol:NADP+ D14-Oxidoreductase | NADP+ + 14-demethyllanosterol ⇌ H+ + NADPH + 4,4-dimethyl-5alpha-cholesta-8,14,24-trien-3beta-ol | endoplasmic reticulum | 1.3.1.70 | TM7SF2 | 11969204, 7946524
Presqualene Diphosphate:Farnesyl-Diphosphate Farnesyltransferase | H+ + NADPH + presqualene-PP ⇌ NADP+ + PPi + squalene | endoplasmic reticulum | 2.5.1.21 | FDFT1 | 10449533, 1527001, 7864626, 8509416
Farnesyl-Diphosphate:Farnesyl-Diphosphate Farnesyltransferase | 2 farnesyl-PP ⇌ PPi + presqualene-PP | endoplasmic reticulum | 2.5.1.21 | FDFT1 | 11108725, 1527001, 17180682, 7864626, 8509416
Delta14-Sterol Reductase | H+ + NADPH + 4,4-Dimethylcholesta-8(9),14-Dien-3Beta-Ol ⇌ 4,4-dimethyl-5alpha-cholesta-8-en-3-beta-ol + NADP+ | cytosol | 1.3.1.70 | TM7SF2 | 11111101
Hydrolysis of 1-Gamma-Linolenoyl-Cholesterol, Cholesterol-Ester (18:3, Delta 6, 9, 12) | H2O + 1-Gamma-Linolenoyl-Cholesterol, Cholesterol-Ester (18:3, Delta 6, 9, 12) → cholesterol + gamma-linolenate + H+ | lysosome | 3.1.1.13 | LIPA or CEL | 377822
Hydrolysis of 1-Linoleoyl-Cholesterol, Cholesterol-Ester (18:2, Delta 9, 12) | H2O + 1-Linoleoyl-Cholesterol, Cholesterol-Ester (18:2, Delta 9, 12) → cholesterol + H+ + linoleate | lysosome | 3.1.1.13 | LIPA or CEL | 377822
Hydrolysis of 1-Vaccenoyl-Cholesterol, Cholesterol-Ester (18:1, Delta 11) | H2O + 1-Vaccenoyl-Cholesterol, Cholesterol-Ester (18:1, Delta 11) → cholesterol + cis-vaccenic acid + H+ | lysosome | 3.1.1.13 | LIPA or CEL | 377822
Hydrolysis of 1-Timnodnoyl-Cholesterol, Cholesterol-Ester (20:5, Delta 5, 8, 11, 14, 17) | H2O + 1-Timnodnoyl-Cholesterol, Cholesterol-Ester (20:5, Delta 5,8,11,14,17) → cholesterol + EPA + H+ | lysosome | 3.1.1.13 | LIPA or CEL | 377822
Hydrolysis of Cholesteryl Arachidonate, Cholesterol-Ester (20:4, Delta 5, 8, 11, 14) | H2O + Cholesteryl Arachidonate, Cholesterol-Ester (20:4, Delta 5,8,11,14) → arachidonate + cholesterol + H+ | lysosome | 3.1.1.13 | LIPA or CEL | 377822
Hydrolysis of Cholesteryl Docosahexanoate, Cholesterol-Ester (22:6, Delta 4, 7, 10, 13, 16, 19) | H2O + Cholesteryl Docosahexanoate, Cholesterol-Ester (22:6, Delta 4,7,10,13,16,19) → cholesterol + DHA + H+ | lysosome | 3.1.1.13 | LIPA or CEL | 377822